# Valine, leucine and isoleucine degradation - Bacillus sp. BD59S
KEGG pathway babd00280
Organism: Bacillus sp. BD59S (Prokaryotes > Bacteria > Bacilli > Bacillus)
The steps and any description are KEGG's general ones. This genome's genes are matched to them by orthology.
Only part of this genome's gene assignments is listed here.
Class: Metabolism > Amino acid metabolism

Reactions
* L-Leucine <=> 4-Methyl-2-oxopentanoate. L-Leucine + 2-Oxoglutarate <=> 4-Methyl-2-oxopentanoate + L-Glutamate (R01090, EC 2.6.1.42). Catalysed by branched-chain amino acid aminotransferase: ilvE (EKQ63_08645), ilvE (EKQ63_10580).
* Enzyme N6-(dihydrolipoyl)lysine => Enzyme N6-(lipoyl)lysine. Enzyme N6-(dihydrolipoyl)lysine + NAD+ <=> Enzyme N6-(lipoyl)lysine + NADH + H+ (R07618, EC 1.8.1.4). Catalysed by dihydrolipoyl dehydrogenase: lpdA (EKQ63_14680), lpdA (EKQ63_21085), lpdA (EKQ63_22085).
* (S)-2-Methylbutanoyl-CoA => 2-Methylbut-2-enoyl-CoA. (S)-2-Methylbutanoyl-CoA + Acceptor <=> 2-Methylbut-2-enoyl-CoA + Reduced acceptor (R03172, EC 1.3.8.1). Catalysed by butyryl-CoA dehydrogenase: acdA (EKQ63_28165).
* 2-Methylacetoacetyl-CoA => Propanoyl-CoA + Acetyl-CoA. Propanoyl-CoA + Acetyl-CoA <=> CoA + 2-Methylacetoacetyl-CoA (R00927, EC 2.3.1.16). Catalysed by acetyl-CoA acyltransferase: EKQ63_26595.
* Acetyl-CoA <=> Acetoacetyl-CoA. 2 Acetyl-CoA <=> CoA + Acetoacetyl-CoA (R00238, EC 2.3.1.16). Catalysed by acetyl-CoA acyltransferase: EKQ63_26595.
* 2-Methylpropanoyl-CoA => 2-Methylprop-2-enoyl-CoA. 2-Methylpropanoyl-CoA + Acceptor <=> 2-Methylprop-2-enoyl-CoA + Reduced acceptor (R02661, EC 1.3.8.1). Catalysed by butyryl-CoA dehydrogenase: acdA.
* (S)-Methylmalonate semialdehyde => Methylmalonate. (S)-Methylmalonate semialdehyde + NAD+ + H2O <=> Methylmalonate + NADH + H+ (R03869, EC 1.2.1.3). Catalysed by aldehyde dehydrogenase (NAD+): EKQ63_08110.
* L-Valine <=> 3-Methyl-2-oxobutanoic acid. L-Valine + 2-Oxoglutarate <=> 3-Methyl-2-oxobutanoic acid + L-Glutamate (R01214, EC 2.6.1.42). Catalysed by branched-chain amino acid aminotransferase: ilvE.
* L-Isoleucine => (S)-3-Methyl-2-oxopentanoic acid. L-Isoleucine + H2O + Oxygen <=> (S)-3-Methyl-2-oxopentanoic acid + Ammonia + Hydrogen peroxide (R02197, EC 1.4.3.2). Catalysed by L-amino-acid oxidase: EKQ63_11390.
* L-Isoleucine <=> (S)-3-Methyl-2-oxopentanoic acid. L-Isoleucine + 2-Oxoglutarate <=> (S)-3-Methyl-2-oxopentanoic acid + L-Glutamate (R02199, EC 2.6.1.42). Catalysed by branched-chain amino acid aminotransferase: ilvE.
* L-3-Aminoisobutanoate <=> (S)-Methylmalonate semialdehyde. L-3-Aminoisobutanoate + 2-Oxoglutarate <=> (S)-Methylmalonate semialdehyde + L-Glutamate (R04188, EC 2.6.1.22). Catalysed by 4-aminobutyrate aminotransferase / (S)-3-amino-2-methylpropionate transaminase / 5-aminovalerate transaminase: gabT (EKQ63_03515).
